Pathway: Metabolic pathways - Corynebacterium liangguodongii (part 1 of 5)
KEGG pathway clia01100
Organism: Corynebacterium liangguodongii (Prokaryotes > Bacteria > Actinomycetota > Corynebacterium)
Derived from the reference map by orthology, which does not show that the pathway is active here.
Class: Pathway map

Fatty acid biosynthesis, elongation (module M00083, complete in this genome)
Step 1: Acetyl-[acyl-carrier protein] + Malonyl-[acyl-carrier protein] <=> Acetoacetyl-[acp]. Acetyl-[acyl-carrier protein] + Malonyl-[acyl-carrier protein] <=> Acetoacetyl-[acp] + CO2 + Acyl-carrier protein (R04355, EC 2.3.1.-). Catalysed by fatty acid synthase, bacteria type: C3E79_02625.
Step 2: Acetoacetyl-[acp] <=> (3R)-3-Hydroxybutanoyl-[acyl-carrier protein]. (3R)-3-Hydroxybutanoyl-[acyl-carrier protein] + NADP+ <=> Acetoacetyl-[acp] + NADPH + H+ (R04533, EC 1.1.1.100, 2.3.1.-). Catalysed by 3-oxoacyl-[acyl-carrier protein] reductase: C3E79_07775; fatty acid synthase, bacteria type: C3E79_02625.
Step 3: (3R)-3-Hydroxybutanoyl-[acyl-carrier protein] <=> But-2-enoyl-[acyl-carrier protein]. (3R)-3-Hydroxybutanoyl-[acyl-carrier protein] <=> But-2-enoyl-[acyl-carrier protein] + H2O (R04428, EC 2.3.1.-). Catalysed by fatty acid synthase, bacteria type: C3E79_02625.
Step 4: But-2-enoyl-[acyl-carrier protein] <=> Butyryl-[acp]. Butyryl-[acp] + NAD+ <=> But-2-enoyl-[acyl-carrier protein] + NADH + H+ (R04429, EC 2.3.1.-). Catalysed by fatty acid synthase, bacteria type: C3E79_02625.
Step 5: Butyryl-[acp] + Malonyl-[acyl-carrier protein] <=> 3-Oxohexanoyl-[acp]. Butyryl-[acp] + Malonyl-[acyl-carrier protein] <=> 3-Oxohexanoyl-[acp] + CO2 + Acyl-carrier protein (R04952, EC 2.3.1.-). Catalysed by fatty acid synthase, bacteria type: C3E79_02625.
Step 6: 3-Oxohexanoyl-[acp] <=> (3R)-3-Hydroxyhexanoyl-[acyl-carrier protein]. (3R)-3-Hydroxyhexanoyl-[acyl-carrier protein] + NADP+ <=> 3-Oxohexanoyl-[acp] + NADPH + H+ (R04953, EC 1.1.1.100, 2.3.1.-). Catalysed by 3-oxoacyl-[acyl-carrier protein] reductase: C3E79_07775; fatty acid synthase, bacteria type: C3E79_02625.
Step 7: (3R)-3-Hydroxyhexanoyl-[acyl-carrier protein] <=> trans-Hex-2-enoyl-[acp]. (3R)-3-Hydroxyhexanoyl-[acyl-carrier protein] <=> trans-Hex-2-enoyl-[acp] + H2O (R04954, EC 2.3.1.-). Catalysed by fatty acid synthase, bacteria type: C3E79_02625.
Step 8: trans-Hex-2-enoyl-[acp] <=> Hexanoyl-[acp]. Hexanoyl-[acp] + NAD+ <=> trans-Hex-2-enoyl-[acp] + NADH + H+ (R04955, EC 2.3.1.-). Catalysed by fatty acid synthase, bacteria type: C3E79_02625.
Step 9: Hexanoyl-[acp] + Malonyl-[acyl-carrier protein] <=> 3-Oxooctanoyl-[acp]. Hexanoyl-[acp] + Malonyl-[acyl-carrier protein] <=> 3-Oxooctanoyl-[acp] + CO2 + Acyl-carrier protein (R04957, EC 2.3.1.-). Catalysed by fatty acid synthase, bacteria type: C3E79_02625.
Step 10: 3-Oxooctanoyl-[acp] <=> (3R)-3-Hydroxyoctanoyl-[acyl-carrier protein]. (3R)-3-Hydroxyoctanoyl-[acyl-carrier protein] + NADP+ <=> 3-Oxooctanoyl-[acp] + NADPH + H+ (R04536, EC 1.1.1.100, 2.3.1.-). Catalysed by 3-oxoacyl-[acyl-carrier protein] reductase: C3E79_07775; fatty acid synthase, bacteria type: C3E79_02625.
Step 11: (3R)-3-Hydroxyoctanoyl-[acyl-carrier protein] <=> trans-Oct-2-enoyl-[acp]. (3R)-3-Hydroxyoctanoyl-[acyl-carrier protein] <=> trans-Oct-2-enoyl-[acp] + H2O (R04537, EC 2.3.1.-). Catalysed by fatty acid synthase, bacteria type: C3E79_02625.
Step 12: trans-Oct-2-enoyl-[acp] <=> Octanoyl-[acp]. Octanoyl-[acp] + NAD+ <=> trans-Oct-2-enoyl-[acp] + NADH + H+ (R04958, EC 2.3.1.-). Catalysed by fatty acid synthase, bacteria type: C3E79_02625.
Step 13: Octanoyl-[acp] + Malonyl-[acyl-carrier protein] <=> 3-Oxodecanoyl-[acp]. Octanoyl-[acp] + Malonyl-[acyl-carrier protein] <=> 3-Oxodecanoyl-[acp] + CO2 + Acyl-carrier protein (R04960, EC 2.3.1.-). Catalysed by fatty acid synthase, bacteria type: C3E79_02625.
Step 14: 3-Oxodecanoyl-[acp] <=> (3R)-3-Hydroxydecanoyl-[acyl-carrier protein]. (3R)-3-Hydroxydecanoyl-[acyl-carrier protein] + NADP+ <=> 3-Oxodecanoyl-[acp] + NADPH (R04534, EC 1.1.1.100, 2.3.1.-). Catalysed by 3-oxoacyl-[acyl-carrier protein] reductase: C3E79_07775; fatty acid synthase, bacteria type: C3E79_02625.
Step 15: (3R)-3-Hydroxydecanoyl-[acyl-carrier protein] <=> trans-Dec-2-enoyl-[acp]. (3R)-3-Hydroxydecanoyl-[acyl-carrier protein] <=> trans-Dec-2-enoyl-[acp] + H2O (R04535, EC 2.3.1.-). Catalysed by fatty acid synthase, bacteria type: C3E79_02625.
Step 16: trans-Dec-2-enoyl-[acp] <=> Decanoyl-[acp]. Decanoyl-[acp] + NAD+ <=> trans-Dec-2-enoyl-[acp] + NADH + H+ (R04961, EC 2.3.1.-). Catalysed by fatty acid synthase, bacteria type: C3E79_02625.
Step 17: Decanoyl-[acp] + Malonyl-[acyl-carrier protein] <=> 3-Oxododecanoyl-[acp]. Decanoyl-[acp] + Malonyl-[acyl-carrier protein] <=> 3-Oxododecanoyl-[acp] + CO2 + Acyl-carrier protein (R04963, EC 2.3.1.-). Catalysed by fatty acid synthase, bacteria type: C3E79_02625.
Step 18: 3-Oxododecanoyl-[acp] <=> (3R)-3-Hydroxydodecanoyl-[acyl-carrier protein]. (3R)-3-Hydroxydodecanoyl-[acyl-carrier protein] + NADP+ <=> 3-Oxododecanoyl-[acp] + NADPH + H+ (R04964, EC 1.1.1.100, 2.3.1.-). Catalysed by 3-oxoacyl-[acyl-carrier protein] reductase: C3E79_07775; fatty acid synthase, bacteria type: C3E79_02625.
Step 19: (3R)-3-Hydroxydodecanoyl-[acyl-carrier protein] <=> trans-Dodec-2-enoyl-[acp]. (3R)-3-Hydroxydodecanoyl-[acyl-carrier protein] <=> trans-Dodec-2-enoyl-[acp] + H2O (R04965, EC 2.3.1.-). Catalysed by fatty acid synthase, bacteria type: C3E79_02625.
Step 20: trans-Dodec-2-enoyl-[acp] <=> Dodecanoyl-[acyl-carrier protein]. Dodecanoyl-[acyl-carrier protein] + NAD+ <=> trans-Dodec-2-enoyl-[acp] + NADH + H+ (R04724, EC 2.3.1.-). Catalysed by fatty acid synthase, bacteria type: C3E79_02625.
Step 21: Dodecanoyl-[acyl-carrier protein] + Malonyl-[acyl-carrier protein] <=> 3-Oxotetradecanoyl-[acp]. Dodecanoyl-[acyl-carrier protein] + Malonyl-[acyl-carrier protein] <=> 3-Oxotetradecanoyl-[acp] + CO2 + Acyl-carrier protein (R04726, EC 2.3.1.-). Catalysed by fatty acid synthase, bacteria type: C3E79_02625.
Step 22: 3-Oxotetradecanoyl-[acp] <=> (3R)-3-Hydroxytetradecanoyl-[acyl-carrier protein]. (3R)-3-Hydroxytetradecanoyl-[acyl-carrier protein] + NADP+ <=> 3-Oxotetradecanoyl-[acp] + NADPH + H+ (R04566, EC 1.1.1.100, 2.3.1.-). Catalysed by 3-oxoacyl-[acyl-carrier protein] reductase: C3E79_07775; fatty acid synthase, bacteria type: C3E79_02625.
Step 23: (3R)-3-Hydroxytetradecanoyl-[acyl-carrier protein] <=> trans-Tetradec-2-enoyl-[acp]. (3R)-3-Hydroxytetradecanoyl-[acyl-carrier protein] <=> trans-Tetradec-2-enoyl-[acp] + H2O (R04568, EC 2.3.1.-). Catalysed by fatty acid synthase, bacteria type: C3E79_02625.
Step 24: trans-Tetradec-2-enoyl-[acp] <=> Tetradecanoyl-[acp]. Tetradecanoyl-[acp] + NAD+ <=> trans-Tetradec-2-enoyl-[acp] + NADH + H+ (R04966, EC 2.3.1.-). Catalysed by fatty acid synthase, bacteria type: C3E79_02625.
Step 25: Tetradecanoyl-[acp] + Malonyl-[acyl-carrier protein] <=> 3-Oxohexadecanoyl-[acp]. Tetradecanoyl-[acp] + Malonyl-[acyl-carrier protein] <=> 3-Oxohexadecanoyl-[acp] + CO2 + Acyl-carrier protein (R04968, EC 2.3.1.-). Catalysed by fatty acid synthase, bacteria type: C3E79_02625.
Step 26: 3-Oxohexadecanoyl-[acp] <=> (3R)-3-Hydroxypalmitoyl-[acyl-carrier protein]. (3R)-3-Hydroxypalmitoyl-[acyl-carrier protein] + NADP+ <=> 3-Oxohexadecanoyl-[acp] + NADPH + H+ (R04543, EC 1.1.1.100, 2.3.1.-). Catalysed by 3-oxoacyl-[acyl-carrier protein] reductase: C3E79_07775; fatty acid synthase, bacteria type: C3E79_02625.
Step 27: (3R)-3-Hydroxypalmitoyl-[acyl-carrier protein] <=> trans-Hexadec-2-enoyl-[acp]. (3R)-3-Hydroxypalmitoyl-[acyl-carrier protein] <=> trans-Hexadec-2-enoyl-[acp] + H2O (R04544, EC 2.3.1.-). Catalysed by fatty acid synthase, bacteria type: C3E79_02625.
Step 28: trans-Hexadec-2-enoyl-[acp] <=> Hexadecanoyl-[acp]. Hexadecanoyl-[acp] + NAD+ <=> trans-Hexadec-2-enoyl-[acp] + NADH + H+ (R04969, EC 2.3.1.-). Catalysed by fatty acid synthase, bacteria type: C3E79_02625.

Tetrahydrofolate biosynthesis, GTP => THF (module M00126, complete in this genome)
Step 1: GTP <=> Formamidopyrimidine nucleoside triphosphate. GTP + H2O <=> Formamidopyrimidine nucleoside triphosphate (R00428, EC 3.5.4.16). Catalysed by GTP cyclohydrolase IA: folE (C3E79_09425).
Step 2: Formamidopyrimidine nucleoside triphosphate <=> 2,5-Diaminopyrimidine nucleoside triphosphate. Formamidopyrimidine nucleoside triphosphate + H2O <=> 2,5-Diaminopyrimidine nucleoside triphosphate + Formate (R05046, EC 3.5.4.16). Catalysed by GTP cyclohydrolase IA: folE.
Step 3: 2,5-Diaminopyrimidine nucleoside triphosphate <=> 2,5-Diamino-6-(5'-triphosphoryl-3',4'-trihydroxy-2'-oxopentyl)-amino-4-oxopyrimidine (R05048, EC 3.5.4.16). Catalysed by GTP cyclohydrolase IA: folE.
Step 4: 2,5-Diamino-6-(5'-triphosphoryl-3',4'-trihydroxy-2'-oxopentyl)-amino-4-oxopyrimidine <=> 7,8-Dihydroneopterin 3'-triphosphate. 7,8-Dihydroneopterin 3'-triphosphate + H2O <=> 2,5-Diamino-6-(5'-triphosphoryl-3',4'-trihydroxy-2'-oxopentyl)-amino-4-oxopyrimidine (R04639, EC 3.5.4.16). Catalysed by GTP cyclohydrolase IA: folE.
Step 5: 7,8-Dihydroneopterin 3'-triphosphate <=> Dihydroneopterin phosphate. Reaction R04638. No gene is listed for this step.
Step 6: Dihydroneopterin phosphate <=> 7,8-Dihydroneopterin. Reaction R04621. No gene is listed for this step.
* Alternative to steps 5-6: 7,8-Dihydroneopterin 3'-triphosphate <=> 7,8-Dihydroneopterin. 7,8-Dihydroneopterin 3'-triphosphate + 3 H2O <=> 7,8-Dihydroneopterin + 3 Orthophosphate (R04620, EC 3.1.3.1). Catalysed by alkaline phosphatase D: C3E79_08470.
Step 7: 7,8-Dihydroneopterin <=> 6-(Hydroxymethyl)-7,8-dihydropterin. 7,8-Dihydroneopterin <=> Glycolaldehyde + 6-(Hydroxymethyl)-7,8-dihydropterin (R03504, EC 4.1.2.25). Catalysed by 7,8-dihydroneopterin aldolase/epimerase/oxygenase: folB (C3E79_09415).
Step 8: 6-(Hydroxymethyl)-7,8-dihydropterin <=> 6-Hydroxymethyl-7,8-dihydropterin diphosphate. ATP + 6-(Hydroxymethyl)-7,8-dihydropterin <=> AMP + 6-Hydroxymethyl-7,8-dihydropterin diphosphate (R03503, EC 2.7.6.3). Catalysed by 2-amino-4-hydroxy-6-hydroxymethyldihydropteridine diphosphokinase: folK (C3E79_09410).
Step 9: From the product of step 7: 6-(Hydroxymethyl)-7,8-dihydropterin <=> Dihydropteroate. 6-(Hydroxymethyl)-7,8-dihydropterin + 4-Aminobenzoate <=> Dihydropteroate + H2O (R03066, EC 2.5.1.15). Catalysed by dihydropteroate synthase: folP (C3E79_04230), folP (C3E79_09420).
Step 10: From the product of step 8: 6-Hydroxymethyl-7,8-dihydropterin diphosphate <=> Dihydropteroate. 6-Hydroxymethyl-7,8-dihydropterin diphosphate + 4-Aminobenzoate <=> Diphosphate + Dihydropteroate (R03067, EC 2.5.1.15). Catalysed by dihydropteroate synthase: folP.
Step 11: Dihydropteroate <=> Dihydrofolate. ATP + Dihydropteroate + L-Glutamate <=> ADP + Orthophosphate + Dihydrofolate (R02237, EC 6.3.2.12, 6.3.2.17). Catalysed by dihydrofolate synthase / folylpolyglutamate synthase: C3E79_08525.
Step 12: Dihydrofolate <=> Tetrahydrofolate. Tetrahydrofolate + NAD+ <=> Dihydrofolate + NADH + H+ (R00936, EC 1.5.1.3). Catalysed by dihydrofolate reductase: C3E79_03325. Alternatively: Tetrahydrofolate + NADP+ <=> Dihydrofolate + NADPH + H+ (R00939, EC 1.5.1.3). Catalysed by dihydrofolate reductase: C3E79_03325.

De novo purine biosynthesis, PRPP + glutamine => IMP (module M00048, complete in this genome)
Step 1: 5-Phospho-alpha-D-ribose 1-diphosphate + L-Glutamine <=> 5-Phosphoribosylamine. 5-Phosphoribosylamine + Diphosphate + L-Glutamate <=> L-Glutamine + 5-Phospho-alpha-D-ribose 1-diphosphate + H2O (R01072, EC 2.4.2.14). Catalysed by amidophosphoribosyltransferase: C3E79_09135.
Step 2: 5-Phosphoribosylamine <=> 5'-Phosphoribosylglycinamide. ATP + 5-Phosphoribosylamine + Glycine <=> ADP + Orthophosphate + 5'-Phosphoribosylglycinamide (R04144, EC 6.3.4.13). Catalysed by phosphoribosylamine---glycine ligase: C3E79_09205.
Step 3: 5'-Phosphoribosylglycinamide <=> 5'-Phosphoribosyl-N-formylglycinamide. 10-Formyltetrahydrofolate + 5'-Phosphoribosylglycinamide <=> Tetrahydrofolate + 5'-Phosphoribosyl-N-formylglycinamide (R04325, EC 2.1.2.2). Catalysed by phosphoribosylglycinamide formyltransferase 1: C3E79_03455. Alternatively: Formate + ATP + 5'-Phosphoribosylglycinamide <=> ADP + Orthophosphate + 5'-Phosphoribosyl-N-formylglycinamide (R06974, EC 6.3.1.21). Catalysed by phosphoribosylglycinamide formyltransferase 2: C3E79_09660.
Step 4: 5'-Phosphoribosyl-N-formylglycinamide <=> 2-(Formamido)-N1-(5'-phosphoribosyl)acetamidine. ATP + 5'-Phosphoribosyl-N-formylglycinamide + L-Glutamine + H2O <=> ADP + Orthophosphate + 2-(Formamido)-N1-(5'-phosphoribosyl)acetamidine + L-Glutamate (R04463, EC 6.3.5.3). Catalysed by phosphoribosylformylglycinamidine synthase subunit PurS: C3E79_09160; phosphoribosylformylglycinamidine synthase subunit PurQ / glutaminase: C3E79_09155; phosphoribosylformylglycinamidine synthase subunit PurL: C3E79_09150.
Step 5: 2-(Formamido)-N1-(5'-phosphoribosyl)acetamidine <=> Aminoimidazole ribotide. ATP + 2-(Formamido)-N1-(5'-phosphoribosyl)acetamidine <=> ADP + Orthophosphate + Aminoimidazole ribotide (R04208, EC 6.3.3.1). Catalysed by phosphoribosylformylglycinamidine cyclo-ligase: C3E79_09130.
Step 6: Aminoimidazole ribotide <=> 5-Carboxyamino-1-(5-phospho-D-ribosyl)imidazole. ATP + Aminoimidazole ribotide + HCO3- <=> ADP + Orthophosphate + 5-Carboxyamino-1-(5-phospho-D-ribosyl)imidazole (R07404, EC 6.3.4.18). Catalysed by 5-(carboxyamino)imidazole ribonucleotide synthase: C3E79_02650.
Step 7: 5-Carboxyamino-1-(5-phospho-D-ribosyl)imidazole <=> 1-(5-Phospho-D-ribosyl)-5-amino-4-imidazolecarboxylate (R07405, EC 5.4.99.18). Catalysed by 5-(carboxyamino)imidazole ribonucleotide mutase: purE (C3E79_02655).
Step 8: 1-(5-Phospho-D-ribosyl)-5-amino-4-imidazolecarboxylate <=> 1-(5'-Phosphoribosyl)-5-amino-4-(N-succinocarboxamide)-imidazole. ATP + 1-(5-Phospho-D-ribosyl)-5-amino-4-imidazolecarboxylate + L-Aspartate <=> ADP + Orthophosphate + 1-(5'-Phosphoribosyl)-5-amino-4-(N-succinocarboxamide)-imidazole (R04591, EC 6.3.2.6). Catalysed by phosphoribosylaminoimidazole-succinocarboxamide synthase: C3E79_09185.
Step 9: 1-(5'-Phosphoribosyl)-5-amino-4-(N-succinocarboxamide)-imidazole <=> 1-(5'-Phosphoribosyl)-5-amino-4-imidazolecarboxamide. 1-(5'-Phosphoribosyl)-5-amino-4-(N-succinocarboxamide)-imidazole <=> Fumarate + 1-(5'-Phosphoribosyl)-5-amino-4-imidazolecarboxamide (R04559, EC 4.3.2.2). Catalysed by adenylosuccinate lyase: C3E79_09195.
Step 10: 1-(5'-Phosphoribosyl)-5-amino-4-imidazolecarboxamide <=> 1-(5'-Phosphoribosyl)-5-formamido-4-imidazolecarboxamide. 10-Formyltetrahydrofolate + 1-(5'-Phosphoribosyl)-5-amino-4-imidazolecarboxamide <=> Tetrahydrofolate + 1-(5'-Phosphoribosyl)-5-formamido-4-imidazolecarboxamide (R04560, EC 2.1.2.3). Catalysed by phosphoribosylaminoimidazolecarboxamide formyltransferase / IMP cyclohydrolase: purH (C3E79_03460).
Step 11: 1-(5'-Phosphoribosyl)-5-formamido-4-imidazolecarboxamide <=> IMP. IMP + H2O <=> 1-(5'-Phosphoribosyl)-5-formamido-4-imidazolecarboxamide (R01127, EC 3.5.4.10). Catalysed by phosphoribosylaminoimidazolecarboxamide formyltransferase / IMP cyclohydrolase: purH.

Pentose phosphate pathway (Pentose phosphate cycle) (module M00004, complete in this genome)
Step 1: beta-D-Glucose 6-phosphate <=> D-Glucono-1,5-lactone 6-phosphate. beta-D-Glucose 6-phosphate + NADP+ <=> D-Glucono-1,5-lactone 6-phosphate + NADPH + H+ (R02736, EC 1.1.1.363, 1.1.1.49). Catalysed by glucose-6-phosphate 1-dehydrogenase: C3E79_05810. Alternatively: beta-D-Glucose 6-phosphate + NAD+ <=> D-Glucono-1,5-lactone 6-phosphate + NADH + H+ (R10907, EC 1.1.1.363). Catalysed by glucose-6-phosphate 1-dehydrogenase: C3E79_05810.
Step 2: D-Glucono-1,5-lactone 6-phosphate <=> 6-Phospho-D-gluconate. D-Glucono-1,5-lactone 6-phosphate + H2O <=> 6-Phospho-D-gluconate (R02035, EC 3.1.1.31). Catalysed by 6-phosphogluconolactonase: pgl (C3E79_05820).
Step 3: 6-Phospho-D-gluconate <=> D-Ribulose 5-phosphate. 6-Phospho-D-gluconate + NADP+ <=> D-Ribulose 5-phosphate + CO2 + NADPH + H+ (R01528, EC 1.1.1.44). Catalysed by 6-phosphogluconate dehydrogenase: C3E79_05415. Alternatively: 6-Phospho-D-gluconate + NAD+ <=> D-Ribulose 5-phosphate + CO2 + NADH + H+ (R10221, EC 1.1.1.343). Catalysed by 6-phosphogluconate dehydrogenase: C3E79_05415.
Step 4: D-Ribulose 5-phosphate <=> D-Xylulose 5-phosphate (R01529, EC 5.1.3.1). Catalysed by ribulose-phosphate 3-epimerase: rpe (C3E79_05890).
Step 5: From the product of step 3: D-Ribulose 5-phosphate <=> D-Ribose 5-phosphate. D-Ribose 5-phosphate <=> D-Ribulose 5-phosphate (R01056, EC 5.3.1.6). Catalysed by ribose 5-phosphate isomerase B: C3E79_08635.
Step 6: D-Ribose 5-phosphate + D-Xylulose 5-phosphate <=> Sedoheptulose 7-phosphate + D-Glyceraldehyde 3-phosphate. Sedoheptulose 7-phosphate + D-Glyceraldehyde 3-phosphate <=> D-Ribose 5-phosphate + D-Xylulose 5-phosphate (R01641, EC 2.2.1.1). Catalysed by transketolase: C3E79_05800.
Step 7: Sedoheptulose 7-phosphate + D-Glyceraldehyde 3-phosphate <=> D-Erythrose 4-phosphate + D-Fructose 6-phosphate (R08575, EC 2.2.1.2). Catalysed by transaldolase: tal (C3E79_05805).
Step 8: D-Erythrose 4-phosphate + D-Xylulose 5-phosphate <=> D-Fructose 6-phosphate + D-Glyceraldehyde 3-phosphate. D-Fructose 6-phosphate + D-Glyceraldehyde 3-phosphate <=> D-Erythrose 4-phosphate + D-Xylulose 5-phosphate (R01067, EC 2.2.1.1). Catalysed by transketolase: C3E79_05800.
Step 9: D-Fructose 6-phosphate <=> alpha-D-Glucose 6-phosphate. alpha-D-Glucose 6-phosphate <=> D-Fructose 6-phosphate (R13199, EC 5.3.1.9). Catalysed by glucose-6-phosphate isomerase: C3E79_03425.
Step 10: alpha-D-Glucose 6-phosphate <=> beta-D-Glucose 6-phosphate (R02739, EC 5.3.1.9). Catalysed by glucose-6-phosphate isomerase: C3E79_03425.

Valine/isoleucine biosynthesis, pyruvate => valine / 2-oxobutanoate => isoleucine (module M00019, complete in this genome)
Step 1: Pyruvate <=> (S)-2-Acetolactate. (S)-2-Acetolactate + CO2 <=> 2 Pyruvate (R00226, EC 2.2.1.6). Catalysed by acetolactate synthase I/II/III large subunit: C3E79_04735; acetolactate synthase I/III small subunit: C3E79_04740.
Step 2: (S)-2-Acetolactate <=> 3-Hydroxy-3-methyl-2-oxobutanoic acid (R05071, EC 1.1.1.86). Catalysed by ketol-acid reductoisomerase: C3E79_04745.
Step 3: 3-Hydroxy-3-methyl-2-oxobutanoic acid => (R)-2,3-Dihydroxy-3-methylbutanoate. (R)-2,3-Dihydroxy-3-methylbutanoate + NADP+ <=> 3-Hydroxy-3-methyl-2-oxobutanoic acid + NADPH + H+ (R04440, EC 1.1.1.86). Catalysed by ketol-acid reductoisomerase: C3E79_04745.
* Alternative to steps 2-3: (S)-2-Acetolactate => (R)-2,3-Dihydroxy-3-methylbutanoate. (R)-2,3-Dihydroxy-3-methylbutanoate + NADP+ <=> (S)-2-Acetolactate + NADPH + H+ (R04439, EC 1.1.1.86). Catalysed by ketol-acid reductoisomerase: C3E79_04745.
Step 4: (R)-2,3-Dihydroxy-3-methylbutanoate <=> 3-Methyl-2-oxobutanoic acid. (R)-2,3-Dihydroxy-3-methylbutanoate <=> 3-Methyl-2-oxobutanoic acid + H2O (R04441, EC 4.2.1.9). Catalysed by dihydroxy-acid dehydratase: C3E79_04720.
Step 5: 3-Methyl-2-oxobutanoic acid <=> L-Valine. L-Valine + 2-Oxoglutarate <=> 3-Methyl-2-oxobutanoic acid + L-Glutamate (R01214, EC 2.6.1.42). Catalysed by branched-chain amino acid aminotransferase: C3E79_07715.
Step 6: New starting compound: 2-Oxobutanoate <=> (S)-2-Aceto-2-hydroxybutanoate. Pyruvate + 2-Oxobutanoate <=> (S)-2-Aceto-2-hydroxybutanoate + CO2 (R08648, EC 2.2.1.6). Catalysed by acetolactate synthase I/II/III large subunit: C3E79_04735; acetolactate synthase I/III small subunit: C3E79_04740.
Step 7: (S)-2-Aceto-2-hydroxybutanoate <=> (R)-3-Hydroxy-3-methyl-2-oxopentanoate (R05069, EC 1.1.1.86). Catalysed by ketol-acid reductoisomerase: C3E79_04745.
Step 8: (R)-3-Hydroxy-3-methyl-2-oxopentanoate => (R)-2,3-Dihydroxy-3-methylpentanoate. (R)-2,3-Dihydroxy-3-methylpentanoate + NADP+ <=> (R)-3-Hydroxy-3-methyl-2-oxopentanoate + NADPH + H+ (R05068, EC 1.1.1.86). Catalysed by ketol-acid reductoisomerase: C3E79_04745.
Step 9: (R)-2,3-Dihydroxy-3-methylpentanoate <=> (S)-3-Methyl-2-oxopentanoic acid. (R)-2,3-Dihydroxy-3-methylpentanoate <=> (S)-3-Methyl-2-oxopentanoic acid + H2O (R05070, EC 4.2.1.9). Catalysed by dihydroxy-acid dehydratase: C3E79_04720.
Step 10: (S)-3-Methyl-2-oxopentanoic acid <=> L-Isoleucine. L-Isoleucine + 2-Oxoglutarate <=> (S)-3-Methyl-2-oxopentanoic acid + L-Glutamate (R02199, EC 2.6.1.42). Catalysed by branched-chain amino acid aminotransferase: C3E79_07715.

Glycolysis (Embden-Meyerhof pathway), glucose => pyruvate (module M00001, complete in this genome)
Step 1: alpha-D-Glucose <=> alpha-D-Glucose 6-phosphate. ATP + alpha-D-Glucose <=> ADP + alpha-D-Glucose 6-phosphate (R01786, EC 2.7.1.2). Catalysed by glucokinase: C3E79_01425, C3E79_07645. Alternatively: Polyphosphate + alpha-D-Glucose <=> Polyphosphate + alpha-D-Glucose 6-phosphate (R02189, EC 2.7.1.63). Catalysed by polyphosphate glucokinase: C3E79_06390.
Step 2: alpha-D-Glucose 6-phosphate <=> D-Fructose 6-phosphate. Reaction R13199 (C3E79_03425), as in step 9 of module M00004.
Step 3: D-Fructose 6-phosphate <=> D-Fructose 1,6-bisphosphate. ATP + D-Fructose 6-phosphate <=> ADP + D-Fructose 1,6-bisphosphate (R00756, EC 2.7.1.11). Catalysed by ATP-dependent phosphofructokinase / diphosphate-dependent phosphofructokinase: C3E79_04675.
Step 4: D-Fructose 1,6-bisphosphate <=> Glycerone phosphate + D-Glyceraldehyde 3-phosphate (R01068, EC 4.1.2.13). Catalysed by fructose-bisphosphate aldolase, class II: C3E79_01405, C3E79_09705.
Step 5: Glycerone phosphate <=> D-Glyceraldehyde 3-phosphate. D-Glyceraldehyde 3-phosphate <=> Glycerone phosphate (R01015, EC 5.3.1.1). Catalysed by triosephosphate isomerase (TIM): C3E79_05830.
Step 6: D-Glyceraldehyde 3-phosphate <=> 3-Phospho-D-glyceroyl phosphate. D-Glyceraldehyde 3-phosphate + Orthophosphate + NAD+ <=> 3-Phospho-D-glyceroyl phosphate + NADH + H+ (R01061, EC 1.2.1.12). Catalysed by glyceraldehyde 3-phosphate dehydrogenase (phosphorylating): C3E79_03685, gap (C3E79_05840).
Step 7: 3-Phospho-D-glyceroyl phosphate <=> 3-Phospho-D-glycerate. ATP + 3-Phospho-D-glycerate <=> ADP + 3-Phospho-D-glyceroyl phosphate (R01512, EC 2.7.2.3). Catalysed by phosphoglycerate kinase: pgk (C3E79_05835).
Step 8: 3-Phospho-D-glycerate <=> 2-Phospho-D-glycerate. 2-Phospho-D-glycerate <=> 3-Phospho-D-glycerate (R01518, EC 5.4.2.11). Catalysed by 2,3-bisphosphoglycerate-dependent phosphoglycerate mutase: gpmA (C3E79_01240).
Step 9: 2-Phospho-D-glycerate <=> Phosphoenolpyruvate. 2-Phospho-D-glycerate <=> Phosphoenolpyruvate + H2O (R00658, EC 4.2.1.11). Catalysed by enolase 1/2/3: C3E79_08065.
Step 10: Phosphoenolpyruvate <=> Pyruvate. ATP + Pyruvate <=> ADP + Phosphoenolpyruvate (R00200, EC 2.7.1.40). Catalysed by pyruvate kinase: pyk (C3E79_07275).

Histidine biosynthesis, PRPP => histidine (module M00026, complete in this genome)
Step 1: 5-Phospho-alpha-D-ribose 1-diphosphate <=> 1-(5-Phospho-D-ribosyl)-ATP. 1-(5-Phospho-D-ribosyl)-ATP + Diphosphate <=> ATP + 5-Phospho-alpha-D-ribose 1-diphosphate (R01071, EC 2.4.2.17). Catalysed by ATP phosphoribosyltransferase: C3E79_05595.
Step 2: 1-(5-Phospho-D-ribosyl)-ATP <=> Phosphoribosyl-AMP. 1-(5-Phospho-D-ribosyl)-ATP + H2O <=> Phosphoribosyl-AMP + Diphosphate (R04035, EC 3.6.1.31). Catalysed by phosphoribosyl-ATP pyrophosphohydrolase: C3E79_05600.
Step 3: Phosphoribosyl-AMP <=> 5-(5-Phospho-D-ribosylaminoformimino)-1-(5-phosphoribosyl)-imidazole-4-carboxamide. Phosphoribosyl-AMP + H2O <=> 5-(5-Phospho-D-ribosylaminoformimino)-1-(5-phosphoribosyl)-imidazole-4-carboxamide (R04037, EC 3.5.4.19). Catalysed by phosphoribosyl-AMP cyclohydrolase: C3E79_07305.
Step 4: 5-(5-Phospho-D-ribosylaminoformimino)-1-(5-phosphoribosyl)-imidazole-4-carboxamide <=> N-(5'-Phospho-D-1'-ribulosylformimino)-5-amino-1-(5''-phospho-D-ribosyl)-4-imidazolecarboxamide (R04640, EC 5.3.1.16). Catalysed by phosphoribosyl isomerase A: C3E79_07320.
Step 5: N-(5'-Phospho-D-1'-ribulosylformimino)-5-amino-1-(5''-phospho-D-ribosyl)-4-imidazolecarboxamide <=> D-erythro-1-(Imidazol-4-yl)glycerol 3-phosphate. N-(5'-Phospho-D-1'-ribulosylformimino)-5-amino-1-(5''-phospho-D-ribosyl)-4-imidazolecarboxamide + L-Glutamine <=> D-erythro-1-(Imidazol-4-yl)glycerol 3-phosphate + 1-(5'-Phosphoribosyl)-5-amino-4-imidazolecarboxamide + L-Glutamate (R04558, EC 4.3.2.10). Catalysed by imidazole glycerol-phosphate synthase subunit HisF: C3E79_07310; imidazole glycerol-phosphate synthase subunit HisH: C3E79_07330.
Step 6: D-erythro-1-(Imidazol-4-yl)glycerol 3-phosphate <=> 3-(Imidazol-4-yl)-2-oxopropyl phosphate. D-erythro-1-(Imidazol-4-yl)glycerol 3-phosphate <=> 3-(Imidazol-4-yl)-2-oxopropyl phosphate + H2O (R03457, EC 4.2.1.19). Catalysed by imidazoleglycerol-phosphate dehydratase: C3E79_07340.
Step 7: 3-(Imidazol-4-yl)-2-oxopropyl phosphate <=> L-Histidinol phosphate. L-Histidinol phosphate + 2-Oxoglutarate <=> 3-(Imidazol-4-yl)-2-oxopropyl phosphate + L-Glutamate (R03243, EC 2.6.1.9). Catalysed by histidinol-phosphate aminotransferase: hisC (C3E79_00590), C3E79_07345.
Step 8: L-Histidinol phosphate <=> L-Histidinol. L-Histidinol phosphate + H2O <=> L-Histidinol + Orthophosphate (R03013, EC 3.1.3.15). Catalysed by histidinol-phosphatase: hisN (C3E79_03045).
Step 9: L-Histidinol <=> L-Histidinal. L-Histidinol + NAD+ <=> L-Histidinal + NADH + H+ (R03012, EC 1.1.1.23). Catalysed by histidinol dehydrogenase: hisD (C3E79_07350).
Step 10: L-Histidinal <=> L-Histidine. L-Histidinal + H2O + NAD+ <=> L-Histidine + NADH + H+ (R01163, EC 1.1.1.23). Catalysed by histidinol dehydrogenase: hisD.

Lysine biosynthesis, succinyl-DAP pathway, aspartate => lysine (module M00016, complete in this genome)
Step 1: L-Aspartate <=> 4-Phospho-L-aspartate. ATP + L-Aspartate <=> ADP + 4-Phospho-L-aspartate (R00480, EC 2.7.2.4). Catalysed by aspartate kinase: C3E79_00810.
Step 2: 4-Phospho-L-aspartate <=> L-Aspartate 4-semialdehyde. L-Aspartate 4-semialdehyde + Orthophosphate + NADP+ <=> 4-Phospho-L-aspartate + NADPH + H+ (R02291, EC 1.2.1.11). Catalysed by aspartate-semialdehyde dehydrogenase: C3E79_00815.
Step 3: L-Aspartate 4-semialdehyde <=> (2S,4S)-4-Hydroxy-2,3,4,5-tetrahydrodipicolinate. L-Aspartate 4-semialdehyde + Pyruvate <=> (2S,4S)-4-Hydroxy-2,3,4,5-tetrahydrodipicolinate + H2O (R10147, EC 4.3.3.7). Catalysed by 4-hydroxy-tetrahydrodipicolinate synthase: dapA (C3E79_06725).
Step 4: (2S,4S)-4-Hydroxy-2,3,4,5-tetrahydrodipicolinate <=> 2,3,4,5-Tetrahydrodipicolinate. 2,3,4,5-Tetrahydrodipicolinate + NAD+ + H2O <=> (2S,4S)-4-Hydroxy-2,3,4,5-tetrahydrodipicolinate + NADH + H+ (R04198, EC 1.17.1.8). Catalysed by 4-hydroxy-tetrahydrodipicolinate reductase: C3E79_06735. Alternatively: 2,3,4,5-Tetrahydrodipicolinate + NADP+ + H2O <=> (2S,4S)-4-Hydroxy-2,3,4,5-tetrahydrodipicolinate + NADPH + H+ (R04199, EC 1.17.1.8). Catalysed by 4-hydroxy-tetrahydrodipicolinate reductase: C3E79_06735.
Step 5: 2,3,4,5-Tetrahydrodipicolinate <=> N-Succinyl-2-L-amino-6-oxoheptanedioate. Succinyl-CoA + 2,3,4,5-Tetrahydrodipicolinate + H2O <=> CoA + N-Succinyl-2-L-amino-6-oxoheptanedioate (R04365, EC 2.3.1.117). Catalysed by 2,3,4,5-tetrahydropyridine-2,6-dicarboxylate N-succinyltransferase: dapD (C3E79_04195), C3E79_04215.
Step 6: N-Succinyl-2-L-amino-6-oxoheptanedioate <=> N-Succinyl-LL-2,6-diaminoheptanedioate. N-Succinyl-LL-2,6-diaminoheptanedioate + 2-Oxoglutarate <=> N-Succinyl-2-L-amino-6-oxoheptanedioate + L-Glutamate (R04475, EC 2.6.1.17). Catalysed by acetylornithine/N-succinyldiaminopimelate aminotransferase: C3E79_05220.
Step 7: N-Succinyl-LL-2,6-diaminoheptanedioate <=> LL-2,6-Diaminoheptanedioate. N-Succinyl-LL-2,6-diaminoheptanedioate + H2O <=> Succinate + LL-2,6-Diaminoheptanedioate (R02734, EC 3.5.1.18). Catalysed by succinyl-diaminopimelate desuccinylase: C3E79_04220.
Step 8: LL-2,6-Diaminoheptanedioate <=> meso-2,6-Diaminoheptanedioate (R02735, EC 5.1.1.7). Catalysed by diaminopimelate epimerase: C3E79_06530.
Step 9: meso-2,6-Diaminoheptanedioate <=> L-Lysine. meso-2,6-Diaminoheptanedioate <=> L-Lysine + CO2 (R00451, EC 4.1.1.20). Catalysed by diaminopimelate decarboxylase: lysA (C3E79_04430), C3E79_04865.

Gluconeogenesis, oxaloacetate => fructose-6P (module M00003, complete in this genome)
Step 1: Oxaloacetate <=> Phosphoenolpyruvate. GTP + Oxaloacetate <=> GDP + Phosphoenolpyruvate + CO2 (R00431, EC 4.1.1.32). Catalysed by phosphoenolpyruvate carboxykinase (GTP): C3E79_10405. Alternatively: ITP + Oxaloacetate <=> IDP + Phosphoenolpyruvate + CO2 (R00726, EC 4.1.1.32). Catalysed by phosphoenolpyruvate carboxykinase (GTP): C3E79_10405.
Step 2: Phosphoenolpyruvate <=> 2-Phospho-D-glycerate. Reaction R00658 (C3E79_08065), as in step 9 of module M00001.
Step 3: 2-Phospho-D-glycerate <=> 3-Phospho-D-glycerate. Reaction R01518 (gpmA), as in step 8 of module M00001.
Step 4: 3-Phospho-D-glycerate <=> 3-Phospho-D-glyceroyl phosphate. Reaction R01512 (pgk), as in step 7 of module M00001.
Step 5: 3-Phospho-D-glyceroyl phosphate <=> D-Glyceraldehyde 3-phosphate. Reaction R01061 (C3E79_03685, gap), as in step 6 of module M00001.
Step 6: D-Glyceraldehyde 3-phosphate <=> Glycerone phosphate. Reaction R01015 (C3E79_05830), as in step 5 of module M00001.
Step 7: Glycerone phosphate + D-Glyceraldehyde 3-phosphate <=> D-Fructose 1,6-bisphosphate. Reaction R01068 (C3E79_01405, C3E79_09705), as in step 4 of module M00001.
Step 8: D-Fructose 1,6-bisphosphate <=> D-Fructose 6-phosphate. D-Fructose 1,6-bisphosphate + H2O <=> D-Fructose 6-phosphate + Orthophosphate (R00762, EC 3.1.3.11). Catalysed by fructose-1,6-bisphosphatase II: glpX (C3E79_03925).

Methionine biosynthesis, aspartate => homoserine => methionine (module M00017, complete in this genome)
Step 1: L-Aspartate <=> 4-Phospho-L-aspartate. Reaction R00480 (C3E79_00810), as in step 1 of module M00016.
Step 2: 4-Phospho-L-aspartate <=> L-Aspartate 4-semialdehyde. Reaction R02291 (C3E79_00815), as in step 2 of module M00016.
Step 3: L-Aspartate 4-semialdehyde <=> L-Homoserine. L-Homoserine + NAD+ <=> L-Aspartate 4-semialdehyde + NADH + H+ (R01773, EC 1.1.1.3). Catalysed by homoserine dehydrogenase: C3E79_04435. Alternatively: L-Homoserine + NADP+ <=> L-Aspartate 4-semialdehyde + NADPH + H+ (R01775, EC 1.1.1.3). Catalysed by homoserine dehydrogenase: C3E79_04435.
Step 4: L-Homoserine <=> O-Succinyl-L-homoserine. Succinyl-CoA + L-Homoserine <=> CoA + O-Succinyl-L-homoserine (R01777, EC 2.3.1.46). Catalysed by homoserine O-acetyltransferase/O-succinyltransferase: C3E79_02340.
Step 5: O-Succinyl-L-homoserine <=> L-Cystathionine. O-Succinyl-L-homoserine + L-Cysteine <=> L-Cystathionine + Succinate (R03260, EC 2.5.1.48). Catalysed by cystathionine gamma-synthase: C3E79_08665.
Step 6: From the product of step 3: L-Homoserine <=> O-Phospho-L-homoserine. ATP + L-Homoserine <=> ADP + O-Phospho-L-homoserine (R01771, EC 2.7.1.39). Catalysed by homoserine kinase: C3E79_04440.
Step 7: O-Phospho-L-homoserine <=> L-Cystathionine. Reaction R13363. No gene is listed for this step.
Step 8: L-Cystathionine <=> L-Homocysteine. L-Cystathionine + H2O <=> L-Homocysteine + Ammonia + Pyruvate (R01286, EC 4.4.1.13). Catalysed by cysteine-S-conjugate beta-lyase: C3E79_08280.
Step 9: L-Homocysteine <=> L-Methionine. 5-Methyltetrahydropteroyltri-L-glutamate + L-Homocysteine <=> Tetrahydropteroyltri-L-glutamate + L-Methionine (R04405, EC 2.1.1.14). Catalysed by 5-methyltetrahydropteroyltriglutamate--homocysteine methyltransferase: C3E79_00175.

Heme biosynthesis, bacteria, glutamyl-tRNA => coproporphyrin III => heme (module M00926, complete in this genome)
Step 1: L-Glutamyl-tRNA(Glu) <=> (S)-4-Amino-5-oxopentanoate. L-Glutamyl-tRNA(Glu) + NADPH + H+ <=> (S)-4-Amino-5-oxopentanoate + tRNA(Glu) + NADP+ (R04109, EC 1.2.1.70). Catalysed by glutamyl-tRNA reductase: C3E79_01295.
Step 2: (S)-4-Amino-5-oxopentanoate <=> 5-Aminolevulinate. 5-Aminolevulinate <=> (S)-4-Amino-5-oxopentanoate (R02272, EC 5.4.3.8). Catalysed by glutamate-1-semialdehyde 2,1-aminomutase: hemL (C3E79_01345).
Step 3: 5-Aminolevulinate <=> Porphobilinogen. 2 5-Aminolevulinate <=> Porphobilinogen + 2 H2O (R00036, EC 4.2.1.24). Catalysed by porphobilinogen synthase: C3E79_01310.
Step 4: Porphobilinogen <=> Hydroxymethylbilane. 4 Porphobilinogen + H2O <=> Hydroxymethylbilane + 4 Ammonia (R00084, EC 2.5.1.61). Catalysed by hydroxymethylbilane synthase: C3E79_01300.
